Aminoacyl-tRNA biosynthesis - Sphingobacterium sp. R2
KEGG pathway sprz00970
Organism: Sphingobacterium sp. R2 (Prokaryotes > Bacteria > Bacteroidota > Sphingobacterium)
The steps and any description are KEGG's general ones. This genome's genes are matched to them by orthology.
Only part of this genome's gene assignments is listed here.
Class: Genetic Information Processing > Translation

Reactions:
* L-Tyrosine => L-Tyrosyl-tRNA(Tyr). ATP + L-Tyrosine + tRNA(Tyr) <=> AMP + Diphosphate + L-Tyrosyl-tRNA(Tyr) (R02918, EC 6.1.1.1). Catalysed by tyrosyl-tRNA synthetase: tyrS (VXM68_01760), tyrS (VXM68_12520).
* L-Alanine => L-Alanyl-tRNA. ATP + L-Alanine + tRNA(Ala) <=> AMP + Diphosphate + L-Alanyl-tRNA (R03038, EC 6.1.1.7). Catalysed by alanyl-tRNA synthetase: alaS (VXM68_11805).
* L-Arginine => L-Arginyl-tRNA(Arg). ATP + L-Arginine + tRNA(Arg) <=> AMP + Diphosphate + L-Arginyl-tRNA(Arg) (R03646, EC 6.1.1.19). Catalysed by arginyl-tRNA synthetase: argS (VXM68_12405).
* L-Asparagine => L-Asparaginyl-tRNA(Asn). ATP + L-Asparagine + tRNA(Asn) <=> AMP + Diphosphate + L-Asparaginyl-tRNA(Asn) (R03648, EC 6.1.1.22). Catalysed by asparaginyl-tRNA synthetase: asnS (VXM68_08995).
* L-Cysteine => L-Cysteinyl-tRNA(Cys). ATP + L-Cysteine + tRNA(Cys) <=> AMP + Diphosphate + L-Cysteinyl-tRNA(Cys) (R03650, EC 6.1.1.16). Catalysed by cysteinyl-tRNA synthetase: cysS (VXM68_02465).
* L-Histidine => L-Histidyl-tRNA(His). ATP + L-Histidine + tRNA(His) <=> AMP + Diphosphate + L-Histidyl-tRNA(His) (R03655, EC 6.1.1.21). Catalysed by histidyl-tRNA synthetase: hisS (VXM68_07570).
* L-Isoleucine => L-Isoleucyl-tRNA(Ile). ATP + L-Isoleucine + tRNA(Ile) <=> AMP + Diphosphate + L-Isoleucyl-tRNA(Ile) (R03656, EC 6.1.1.5). Catalysed by isoleucyl-tRNA synthetase: ileS (VXM68_09240).
* L-Leucine => L-Leucyl-tRNA. ATP + L-Leucine + tRNA(Leu) <=> AMP + Diphosphate + L-Leucyl-tRNA (R03657, EC 6.1.1.4). Catalysed by leucyl-tRNA synthetase: leuS (VXM68_19350).
* L-Lysine => L-Lysyl-tRNA. ATP + L-Lysine + tRNA(Lys) <=> AMP + Diphosphate + L-Lysyl-tRNA (R03658, EC 6.1.1.6). Catalysed by lysyl-tRNA synthetase, class II: lysS (VXM68_17040).
* L-Methionine => L-Methionyl-tRNA. ATP + L-Methionine + tRNA(Met) <=> AMP + Diphosphate + L-Methionyl-tRNA (R03659, EC 6.1.1.10). Catalysed by methionyl-tRNA synthetase: metG (VXM68_05665).
* L-Methionyl-tRNA + 10-Formyltetrahydrofolate <=> Tetrahydrofolate + N-Formylmethionyl-tRNA (R03940, EC 2.1.2.9). Catalysed by methionyl-tRNA formyltransferase: fmt (VXM68_13255).
* L-Phenylalanine => L-Phenylalanyl-tRNA(Phe). ATP + L-Phenylalanine + tRNA(Phe) <=> AMP + Diphosphate + L-Phenylalanyl-tRNA(Phe) (R03660, EC 6.1.1.20). Catalysed by phenylalanyl-tRNA synthetase alpha chain: pheS (VXM68_07240); phenylalanyl-tRNA synthetase beta chain: pheT (VXM68_13335).
* L-Proline => L-Prolyl-tRNA(Pro). ATP + L-Proline + tRNA(Pro) <=> AMP + Diphosphate + L-Prolyl-tRNA(Pro) (R03661, EC 6.1.1.15). Catalysed by prolyl-tRNA synthetase: proS (VXM68_19800).
* L-Serine => L-Seryl-tRNA(Ser). ATP + L-Serine + tRNA(Ser) <=> AMP + Diphosphate + L-Seryl-tRNA(Ser) (R03662, EC 6.1.1.11). Catalysed by seryl-tRNA synthetase: serS (VXM68_10235).
* L-Threonine => L-Threonyl-tRNA(Thr). ATP + L-Threonine + tRNA(Thr) <=> AMP + Diphosphate + L-Threonyl-tRNA(Thr) (R03663, EC 6.1.1.3). Catalysed by threonyl-tRNA synthetase: thrS (VXM68_19515).
* L-Tryptophan => L-Tryptophanyl-tRNA(Trp). ATP + L-Tryptophan + tRNA(Trp) <=> AMP + Diphosphate + L-Tryptophanyl-tRNA(Trp) (R03664, EC 6.1.1.2). Catalysed by tryptophanyl-tRNA synthetase: trpS (VXM68_13625).
* L-Aspartate => L-Aspartyl-tRNA(Asp). tRNA(Asp) + L-Aspartate + ATP <=> L-Aspartyl-tRNA(Asp) + Diphosphate + AMP (R05577, EC 6.1.1.12). Catalysed by aspartyl-tRNA synthetase: aspS (VXM68_09960).
* L-Glutamate => L-Glutamyl-tRNA(Glu). tRNA(Glu) + L-Glutamate + ATP <=> L-Glutamyl-tRNA(Glu) + Diphosphate + AMP (R05578, EC 6.1.1.17). Catalysed by glutamyl-tRNA synthetase: gltX (VXM68_03565).
* L-Serine => L-Seryl-tRNA(Sec). ATP + L-Serine + tRNA(Sec) <=> AMP + Diphosphate + L-Seryl-tRNA(Sec) (R08218, EC 6.1.1.11). Catalysed by seryl-tRNA synthetase: serS.

Other genes on the map:
* VXM68_12230: tRNA-Asn [K14220]
* VXM68_08280: tRNA-Asp [K14221]
